MAGs_co_1366 (ParkinsonLab/ChickenGIT_modeling): (5Z)-dodecenoate biosynthesis II
Organism: an organism or community that the file does not name
57 reactions and 5 genes.

1. Dodecanoyl-[acyl-carrier protein]:malonyl-CoA C-acyltransferase(decarboxylating, oxoacyl- and enoyl-reducing), EC 1.3.1.9
   H+ + NADH + (2E)-Dodecenoyl-[acp] => NAD + Dodecanoyl-ACP  (cytosol)
   Genes: MAGs_co_1366_fna16_6722_5946 or MAGs_co_1366_fna35_3781_4725
   KEGG R04724; MetaNetX MNXR109080

2. dodecanoyl-[acyl-carrier-protein]:malonyl-[acyl-carrier-protein] C-acyltransferase (decarboxylating), EC 2.3.1.179, 2.3.1.41
   H+ + Dodecanoyl-ACP + Malonyl-acyl-carrierprotein- => CO2 + 3-oxotetradecanoyl-acp + ACP  (cytosol)
   Genes: MAGs_co_1366_fna267_298_1083 or MAGs_co_1366_fna34_4678_5937 or MAGs_co_1366_fna35_3781_4725
   KEGG R04726; MetaNetX MNXR109082

3. (3R)-3-Hydroxytetradecanoyl-[acyl-carrier-protein]:NADP+ oxidoreductase, EC 1.1.1.100
   NADP + HMA <=> H+ + NADPH + 3-oxotetradecanoyl-acp  (cytosol)
   Genes: MAGs_co_1366_fna35_3781_4725 or MAGs_co_1366_fna35_4748_5482
   KEGG R04566; MetaNetX MNXR94944

4. (3R)-3-Hydroxybutanoyl-[acyl-carrier-protein] hydro-lyase, EC 4.2.1.59, 4.2.1.58, 4.2.1.60, 4.2.1.61
   (R)-3-Hydroxybutanoyl-[acyl-carrier protein] => H2O + But-2-enoyl-[acyl-carrier protein]  (cytosol)
   KEGG R04428; MetaNetX MNXR94886

5. Butyryl-[acyl-carrier protein]:malonyl-CoA C-acyltransferase(decarboxylating, oxoacyl- and enoyl-reducing), EC 1.3.1.9
   H+ + NADH + But-2-enoyl-[acyl-carrier protein] => NAD + Butyryl-ACP  (cytosol)
   Genes: MAGs_co_1366_fna16_6722_5946 or MAGs_co_1366_fna35_3781_4725
   KEGG R04429; MetaNetX MNXR108883

6. butyryl-[acyl-carrier protein]:malonyl-[acyl-carrier-protein] C-acyltransferase (decarboxylating), EC 2.3.1.179, 2.3.1.41
   H+ + Butyryl-ACP + Malonyl-acyl-carrierprotein- => CO2 + 3-Oxohexanoyl-[acp] + ACP  (cytosol)
   Genes: MAGs_co_1366_fna267_298_1083 or MAGs_co_1366_fna34_4678_5937 or MAGs_co_1366_fna35_3781_4725
   KEGG R04952; MetaNetX MNXR109245

7. (3R)-3-Hydroxyhexanoyl-[acyl-carrier-protein]:NADP+ oxidoreductase, EC 1.1.1.100
   NADP + D-3-Hydroxyhexanoyl-[acp] <=> H+ + NADPH + 3-Oxohexanoyl-[acp]  (cytosol)
   Genes: MAGs_co_1366_fna35_3781_4725 or MAGs_co_1366_fna35_4748_5482
   KEGG R04953; MetaNetX MNXR94952

8. 3-hydroxyacyl-[acyl-carrier-protein] dehydratase (n-C4:0), EC 4.2.1.59, 4.2.1.58, 4.2.1.60, 4.2.1.61
   (R)-3-Hydroxyacyl-[acyl-carrier protein] <=> H2O + But-2-enoyl-[acyl-carrier protein]  (cytosol)

9. (3R)-3-Hydroxybutanoyl-[acyl-carrier-protein] hydro-lyase, EC 2.3.1.85, 2.3.1.86
   D-3-Hydroxyhexanoyl-[acp] <=> H2O + (2E)-Hexenoyl-[acp]  (cytosol)
   Genes: MAGs_co_1366_fna35_3781_4725
   KEGG R04954; MetaNetX MNXR94887

10. Hexanoyl-[acyl-carrier protein]:malonyl-CoA C-acyltransferase(decarboxylating, oxoacyl- and enoyl-reducing), EC 1.3.1.9
   H+ + NADH + (2E)-Hexenoyl-[acp] => NAD + Hexanoyl-ACP  (cytosol)
   Genes: MAGs_co_1366_fna16_6722_5946 or MAGs_co_1366_fna35_3781_4725
   KEGG R04955; MetaNetX MNXR109246

11. hexanoyl-[acyl-carrier protein]:malonyl-[acyl-carrier-protein] C-acyltransferase (decarboxylating), EC 2.3.1.179, 2.3.1.41
   H+ + Hexanoyl-ACP + Malonyl-acyl-carrierprotein- => CO2 + 3-oxooctanoyl-acp + ACP  (cytosol)
   Genes: MAGs_co_1366_fna267_298_1083 or MAGs_co_1366_fna34_4678_5937 or MAGs_co_1366_fna35_3781_4725
   KEGG R04957; MetaNetX MNXR109248

12. (3R)-3-Hydroxyoctanoyl-[acyl-carrier-protein]:NADP+ oxidoreductase, EC 1.1.1.100
   NADP + (R)-3-Hydroxyoctanoyl-[acyl-carrier protein] <=> H+ + NADPH + 3-oxooctanoyl-acp  (cytosol)
   Genes: MAGs_co_1366_fna35_3781_4725 or MAGs_co_1366_fna35_4748_5482
   KEGG R04536; MetaNetX MNXR94953

13. (3R)-3-Hydroxypalmitoyl-[acyl-carrier-protein] hydro-lyase, EC 2.3.1.85, 2.3.1.86
   R-3-hydroxypalmitoyl-acyl-carrierprotein- <=> H2O + (2E)-Hexadecenoyl-[acp]  (cytosol)
   Genes: MAGs_co_1366_fna35_3781_4725
   KEGG R04544; MetaNetX MNXR94881

14. Hexadecanoyl-[acyl-carrier protein]:malonyl-CoA C-acyltransferase(decarboxylating, oxoacyl- and enoyl-reducing), EC 1.3.1.9
   H+ + NADH + (2E)-Hexadecenoyl-[acp] => NAD + hexadecanoyl-acp  (cytosol)
   Genes: MAGs_co_1366_fna16_6722_5946 or MAGs_co_1366_fna35_3781_4725
   KEGG R04969; MetaNetX MNXR109258

15. trans hexadecenoyl-[acp] reductase, EC 1.3.1.9
   H+ + NADH + (2E)-Hexadecenoyl-[acp] => NAD + Palmitoyl-ACP  (cytosol)
   Genes: MAGs_co_1366_fna16_6722_5946

16. 3-oxoacyl-[acyl-carrier-protein] synthase (n-C18:0), EC 2.3.1.179, 2.3.1.41
   H+ + Malonyl-acyl-carrierprotein- + Palmitoyl-ACP => CO2 + ACP + 3-Oxooctadecanoyl-[acyl-carrier protein]  (cytosol)
   Genes: MAGs_co_1366_fna34_4678_5937

17. 3-oxoacyl-[acyl-carrier-protein] reductase (n-C18:0), EC 1.1.1.100
   H+ + NADPH + 3-Oxooctadecanoyl-[acyl-carrier protein] <=> NADP + R-3-Hydroxyoctadecanoyl-acyl-carrierprotein-  (cytosol)
   Genes: MAGs_co_1366_fna35_4748_5482

18. 3-hydroxyacyl-[acyl-carrier-protein] dehydratase (n-C18:0), EC 4.2.1.59, 4.2.1.58, 4.2.1.60, 4.2.1.61
   R-3-Hydroxyoctadecanoyl-acyl-carrierprotein- => H2O + trans-octadec-2-enoyl-[acyl-carrier protein]  (cytosol)
   KEGG R07764; MetaNetX MNXR94883

19. (3R)-3-Hydroxybutanoyl-[acyl-carrier-protein] hydro-lyase, EC 2.3.1.85, 2.3.1.86
   (R)-3-Hydroxyoctanoyl-[acyl-carrier protein] => H2O + (2E)-Octenoyl-[acp]  (cytosol)
   Genes: MAGs_co_1366_fna35_3781_4725
   KEGG R04537; MetaNetX MNXR94888

20. Octanoyl-[acyl-carrier protein]:malonyl-CoA C-acyltransferase(decarboxylating, oxoacyl- and enoyl-reducing), EC 1.3.1.9
   H+ + NADH + (2E)-Octenoyl-[acp] => NAD + Octanoyl-ACP  (cytosol)
   Genes: MAGs_co_1366_fna16_6722_5946 or MAGs_co_1366_fna35_3781_4725
   KEGG R04958; MetaNetX MNXR109249

21. Octanoyl-[acyl-carrier protein]:malonyl-[acyl-carrier-protein] C-acyltransferase (decarboxylating), EC 2.3.1.179, 2.3.1.41
   H+ + Octanoyl-ACP + Malonyl-acyl-carrierprotein- => CO2 + 3-oxodecanoyl-acp + ACP  (cytosol)
   Genes: MAGs_co_1366_fna267_298_1083 or MAGs_co_1366_fna34_4678_5937 or MAGs_co_1366_fna35_3781_4725
   KEGG R04960; MetaNetX MNXR109251

22. (3R)-3-Hydroxydecanoyl-[acyl-carrier-protein]:NADP+ oxidoreductase, EC 1.1.1.100
   H+ + NADPH + 3-oxodecanoyl-acp => NADP + (R)-3-Hydroxydecanoyl-[acyl-carrier protein]  (cytosol)
   Genes: MAGs_co_1366_fna35_3781_4725 or MAGs_co_1366_fna35_4748_5482
   KEGG R04534; MetaNetX MNXR94941

23. (3R)-3-Hydroxybutanoyl-[acyl-carrier-protein] hydro-lyase, EC 2.3.1.85, 2.3.1.86
   (R)-3-Hydroxydecanoyl-[acyl-carrier protein] <=> H2O + (2E)-Decenoyl-[acp]  (cytosol)
   Genes: MAGs_co_1366_fna35_3781_4725
   KEGG R04535; MetaNetX MNXR94876

24. Decanoyl-[acyl-carrier protein]:malonyl-CoA C-acyltransferase(decarboxylating, oxoacyl- and enoyl-reducing), EC 1.3.1.9
   H+ + NADH + (2E)-Decenoyl-[acp] => NAD + Decanoyl-ACP  (cytosol)
   Genes: MAGs_co_1366_fna16_6722_5946 or MAGs_co_1366_fna35_3781_4725
   KEGG R04961; MetaNetX MNXR109252

25. Decanoyl-[acyl-carrier protein]:malonyl-[acyl-carrier-protein] C-acyltransferase (decarboxylating), EC 2.3.1.179, 2.3.1.41
   H+ + Decanoyl-ACP + Malonyl-acyl-carrierprotein- => CO2 + 3-oxododecanoyl-acp + ACP  (cytosol)
   Genes: MAGs_co_1366_fna267_298_1083 or MAGs_co_1366_fna34_4678_5937 or MAGs_co_1366_fna35_3781_4725
   KEGG R04963; MetaNetX MNXR109254

26. (3R)-3-Hydroxydodecanoyl-[acyl-carrier-protein]:NADP+ oxidoreductase, EC 1.1.1.100
   NADP + D-3-Hydroxydodecanoyl-[acp] <=> H+ + NADPH + 3-oxododecanoyl-acp  (cytosol)
   Genes: MAGs_co_1366_fna35_3781_4725 or MAGs_co_1366_fna35_4748_5482
   KEGG R04964; MetaNetX MNXR94942

27. (3R)-3-Hydroxypalmitoyl-[acyl-carrier-protein] hydro-lyase, EC 2.3.1.85, 2.3.1.86
   HMA <=> H2O + (2E)-Tetradecenoyl-[acp]  (cytosol)
   Genes: MAGs_co_1366_fna35_3781_4725
   KEGG R04568; MetaNetX MNXR94879

28. Tetradecanoyl-[acyl-carrier protein]:malonyl-CoA C-acyltransferase(decarboxylating, oxoacyl- and enoyl-reducing), EC 1.3.1.9
   H+ + NADH + (2E)-Tetradecenoyl-[acp] => NAD + Myristoyl-ACP  (cytosol)
   Genes: MAGs_co_1366_fna16_6722_5946 or MAGs_co_1366_fna35_3781_4725
   KEGG R04966; MetaNetX MNXR109255

29. Tetradecanoyl-[acyl-carrier protein]:malonyl-[acyl-carrier-protein] C-acyltransferase (decarboxylating), EC 2.3.1.179, 2.3.1.41
   H+ + Myristoyl-ACP + Malonyl-acyl-carrierprotein- => CO2 + 3-oxohexadecanoyl-acp + ACP  (cytosol)
   Genes: MAGs_co_1366_fna267_298_1083 or MAGs_co_1366_fna34_4678_5937 or MAGs_co_1366_fna35_3781_4725
   KEGG R04968; MetaNetX MNXR109257

30. (3R)-3-Hydroxypalmitoyl-[acyl-carrier-protein]:NADP+ oxidoreductase, EC 1.1.1.100
   NADP + R-3-hydroxypalmitoyl-acyl-carrierprotein- <=> H+ + NADPH + 3-oxohexadecanoyl-acp  (cytosol)
   Genes: MAGs_co_1366_fna35_3781_4725 or MAGs_co_1366_fna35_4748_5482
   KEGG R04543; MetaNetX MNXR94946

31. (3R)-3-Hydroxybutanoyl-[acyl-carrier protein]:NADP+ oxidoreductase, EC 1.1.1.100
   NADP + (R)-3-Hydroxybutanoyl-[acyl-carrier protein] <=> H+ + NADPH + Acetoacetyl-ACP  (cytosol)
   Genes: MAGs_co_1366_fna35_3781_4725 or MAGs_co_1366_fna35_4748_5482
   KEGG R04533; MetaNetX MNXR94951

32. acyl-[acyl-carrier-protein]:NAD+ oxidoreductase, EC 1.3.1.9
   H+ + NADH + trans-2,3-Dehydroacyl-[acyl-carrier protein] => NAD + Acyl-[acyl-carrier protein]  (cytosol)
   Genes: MAGs_co_1366_fna16_6722_5946
   KEGG R01403; MetaNetX MNXR106970

33. (3R)-3-Hydroxypalmitoyl-[acyl-carrier protein] hydro-lyase, EC 4.2.1.59, 4.2.1.58, 4.2.1.60, 4.2.1.61
   R-3-hydroxypalmitoyl-acyl-carrierprotein- <=> H2O + 2-Hexadecenoyl-[acyl-carrier protein]  (cytosol)

34. rxn07579, EC 1.3.1.9
   H+ + NADH + (2E)-Octadecenoyl-[acp] => NAD + Stearoyl-[acyl-carrier protein]  (cytosol)
   Genes: MAGs_co_1366_fna16_6722_5946
   KEGG R07765; MetaNetX MNXR111353

35. 3-oxoacyl-[acyl-carrier-protein] synthase (n-C12:1), EC 2.3.1.179, 2.3.1.41
   H+ + Malonyl-acyl-carrierprotein- + cis-dec-3-enoyl-[acyl-carrier protein] => CO2 + ACP + 3-oxo-cis-dodec-5-enoyl-[acyl-carrier protein]  (cytosol)
   Genes: MAGs_co_1366_fna34_4678_5937

36. 3-oxoacyl-[acyl-carrier-protein] reductase (n-C12:1), EC 1.1.1.100
   H+ + NADPH + 3-oxo-cis-dodec-5-enoyl-[acyl-carrier protein] <=> NADP + (R)-3-hydroxy-cis-dodec-5-enoyl-[acyl-carrier protein]  (cytosol)
   Genes: MAGs_co_1366_fna35_4748_5482

37. 3-hydroxyacyl-[acyl-carrier-protein] dehydratase (n-C12:1), EC 4.2.1.59, 4.2.1.58, 4.2.1.60, 4.2.1.61
   (R)-3-hydroxy-cis-dodec-5-enoyl-[acyl-carrier protein] => H2O + trans-3-cis-5-dodecenoyl-[acyl-carrier protein]  (cytosol)

38. enoyl-[acyl-carrier-protein] reductase (NADH) (n-C12:1), EC 1.3.1.9
   H+ + NADH + trans-3-cis-5-dodecenoyl-[acyl-carrier protein] <=> NAD + cis-dodec-5-enoyl-[acyl-carrier protein]  (cytosol)
   Genes: MAGs_co_1366_fna16_6722_5946

39. 3-oxoacyl-[acyl-carrier-protein] synthase (n-C14:1), EC 2.3.1.179, 2.3.1.41
   H+ + Malonyl-acyl-carrierprotein- + cis-dodec-5-enoyl-[acyl-carrier protein] => CO2 + ACP + 3-oxo-cis-myristol-7-eoyl-[acyl-carrier protein]  (cytosol)
   Genes: MAGs_co_1366_fna34_4678_5937

40. 3-oxoacyl-[acyl-carrier-protein] reductase (n-C14:1), EC 1.1.1.100
   H+ + NADPH + 3-oxo-cis-myristol-7-eoyl-[acyl-carrier protein] <=> NADP + (R)-3-hydroxy-cis-myristol-7-eoyl-[acyl-carrier protein]  (cytosol)
   Genes: MAGs_co_1366_fna35_4748_5482

41. 3-hydroxyacyl-[acyl-carrier-protein] dehydratase (n-C14:1), EC 4.2.1.59, 4.2.1.58, 4.2.1.60, 4.2.1.61
   (R)-3-hydroxy-cis-myristol-7-eoyl-[acyl-carrier protein] => H2O + trans-3-cis-7-myristoleoyl-[acyl-carrier protein]  (cytosol)

42. enoyl-[acyl-carrier-protein] reductase (NADH) (n-C14:1), EC 1.3.1.9
   H+ + NADH + trans-3-cis-7-myristoleoyl-[acyl-carrier protein] <=> NAD + Tetradecenoyl-ACP  (cytosol)
   Genes: MAGs_co_1366_fna16_6722_5946

43. 3-oxoacyl-[acyl-carrier-protein] synthase (n-C16:1), EC 2.3.1.179, 2.3.1.41
   H+ + Malonyl-acyl-carrierprotein- + Tetradecenoyl-ACP => CO2 + ACP + 3-oxo-cis-palm-9-eoyl-[acyl-carrier protein]  (cytosol)
   Genes: MAGs_co_1366_fna34_4678_5937

44. 3-oxoacyl-[acyl-carrier-protein] reductase (n-C16:1), EC 1.1.1.100
   H+ + NADPH + 3-oxo-cis-palm-9-eoyl-[acyl-carrier protein] <=> NADP + (R)-3-hydroxy-cis-palm-9-eoyl-[acyl-carrier protein]  (cytosol)
   Genes: MAGs_co_1366_fna35_4748_5482

45. 3-hydroxyacyl-[acyl-carrier-protein] dehydratase (n-C16:1), EC 4.2.1.59, 4.2.1.58, 4.2.1.60, 4.2.1.61
   (R)-3-hydroxy-cis-palm-9-eoyl-[acyl-carrier protein] => H2O + trans-3-cis-9-palmitoleoyl-[acyl-carrier protein]  (cytosol)

46. enoyl-[acyl-carrier-protein] reductase (NADH) (n-C16:1), EC 1.3.1.9
   H+ + NADH + trans-3-cis-9-palmitoleoyl-[acyl-carrier protein] <=> NAD + Hexadecenoyl-ACP  (cytosol)
   Genes: MAGs_co_1366_fna16_6722_5946

47. 3-oxoacyl-[acyl-carrier-protein] synthase (n-C18:1), EC 2.3.1.179, 2.3.1.41
   H+ + Malonyl-acyl-carrierprotein- + Hexadecenoyl-ACP => CO2 + ACP + 3-oxo-cis-vacc-11-enoyl-[acyl-carrier protein]  (cytosol)
   Genes: MAGs_co_1366_fna34_4678_5937

48. 3-oxoacyl-[acyl-carrier-protein] reductase (n-C18:1), EC 1.1.1.100
   H+ + NADPH + 3-oxo-cis-vacc-11-enoyl-[acyl-carrier protein] <=> NADP + (R)-3-hydroxy-cis-vacc-11-enoyl-[acyl-carrier protein]  (cytosol)
   Genes: MAGs_co_1366_fna35_4748_5482

49. 3-hydroxyacyl-[acyl-carrier-protein] dehydratase (n-C18:1), EC 4.2.1.59, 4.2.1.58, 4.2.1.60, 4.2.1.61
   (R)-3-hydroxy-cis-vacc-11-enoyl-[acyl-carrier protein] => H2O + trans-3-cis-11-vacceoyl-[acyl-carrier protein]  (cytosol)

50. enoyl-[acyl-carrier-protein] reductase (NADH) (n-C18:1), EC 1.3.1.9
   H+ + NADH + trans-3-cis-11-vacceoyl-[acyl-carrier protein] <=> NAD + Octadecenoyl-ACP  (cytosol)
   Genes: MAGs_co_1366_fna16_6722_5946

51. b-ketoacyl synthetase (Iso-C14:0), EC 2.3.1.179, 2.3.1.41
   12 H+ + 8 NADPH + 4 Malonyl-acyl-carrierprotein- + Iso-C6:0 ACP => 4 H2O + 8 NADP + 4 CO2 + 4 ACP + Iso-C14:0 ACP  (cytosol)
   Genes: MAGs_co_1366_fna34_4678_5937

52. b-ketoacyl synthetase (Iso-C15:0), EC 2.3.1.179, 2.3.1.41
   12 H+ + 8 NADPH + 4 Malonyl-acyl-carrierprotein- + Iso-C7:0 ACP => 4 H2O + 8 NADP + 4 CO2 + 4 ACP + iso-C15:0 ACP  (cytosol)
   Genes: MAGs_co_1366_fna34_4678_5937

53. b-ketoacyl synthetase (C15:0), EC 2.3.1.179, 2.3.1.41
   15 H+ + 10 NADPH + 5 Malonyl-acyl-carrierprotein- + Fatty Acid (n-C5:0 ACP) => 5 H2O + 10 NADP + 5 CO2 + 5 ACP + pentadecanoyl-ACP (n-C15:0ACP)  (cytosol)
   Genes: MAGs_co_1366_fna34_4678_5937

54. b-ketoacyl synthetase (Iso-C16:0), EC 2.3.1.179, 2.3.1.41
   15 H+ + 10 NADPH + 5 Malonyl-acyl-carrierprotein- + Iso-C6:0 ACP => 5 H2O + 10 NADP + 5 CO2 + 5 ACP + Iso-C16:0 ACP  (cytosol)
   Genes: MAGs_co_1366_fna34_4678_5937

55. b-ketoacyl synthetase (C17:0), EC 2.3.1.179, 2.3.1.41
   18 H+ + 12 NADPH + 6 Malonyl-acyl-carrierprotein- + Fatty Acid (n-C5:0 ACP) => 6 H2O + 12 NADP + 6 CO2 + 6 ACP + heptadecanoyl-ACP (n-C17:0ACP)  (cytosol)
   Genes: MAGs_co_1366_fna34_4678_5937

56. MALONYL-ACPDECARBOX-RXN, EC 2.3.1.179, 2.3.1.41
   H+ + Malonyl-acyl-carrierprotein- => CO2 + Acetyl-ACP  (cytosol)
   Genes: MAGs_co_1366_fna34_4678_5937

57. Acyl-[acyl-carrier-protein]:malonyl-[acyl-carrier-protein] C-acyltransferase (decarboxylating), EC 2.3.1.179, 2.3.1.41
   H+ + Malonyl-acyl-carrierprotein- + Acetyl-ACP => CO2 + Acetoacetyl-ACP + ACP  (cytosol)
   Genes: MAGs_co_1366_fna267_298_1083 or MAGs_co_1366_fna34_4678_5937 or MAGs_co_1366_fna35_3781_4725
   KEGG R04355; MetaNetX MNXR100912

Genes: MAGs_co_1366_fna16_6722_5946, MAGs_co_1366_fna35_3781_4725, MAGs_co_1366_fna35_4748_5482, MAGs_co_1366_fna267_298_1083, MAGs_co_1366_fna34_4678_5937